blankName (saracardoso/Metabolic_Models): Alanine, aspartate and glutamate metabolism
Organism: Homo sapiens
37 reactions and 37 genes.

1. MAR03822, EC 1.5.1.12
   1-pyrroline-5-carboxylate + 2 H2O + NAD+ -> glutamate + H+ + NADH  (mitochondria)
   Genes: ALDH4A1 Closed in the default model.

2. MAR03802, EC 1.4.1.3
   AKG + 2 H+ + NADH + NH3 <-> glutamate + H2O + NAD+  (mitochondria)
   Genes: GLUD1 or GLUD2
   Evidence: PMID 11254391, 3377777

3. MAR03827, EC 2.6.1.1
   AKG + aspartate <-> glutamate + OAA  (mitochondria)
   Genes: GOT2
   Evidence: PMID 3207426, 7499788, 7719646

4. MAR04693, EC 2.6.1.19
   4-aminobutyrate + AKG <-> glutamate + succinate semialdehyde  (mitochondria)
   Genes: ABAT

5. MAR04287, EC 1.2.1.16
   H2O + NADP+ + succinate semialdehyde -> 2 H+ + NADPH + succinate  (mitochondria)
   Genes: LDHA
   Evidence: PMID 4066712, 7814412

6. MAR04285, EC 1.2.1.24, 1.2.1.16
   H2O + NAD+ + succinate semialdehyde -> 2 H+ + NADH + succinate  (mitochondria)
   Genes: ALDH5A1 or KIAA0319
   Evidence: PMID 3190233, 656447, 7616245, 7814412 Closed in the default model.

7. Formation of 4-Hydroxy-Butyrate (MAR11565), EC 2.3.1.9
   H+ + NADH + succinate semialdehyde -> NAD+ + 4-Hydroxy-Butyrate  (mitochondria)
   Evidence: PMID 9553943, 3126356

8. MAR03862, EC 3.4.19.5
   asparagine + H2O -> aspartate + H+ + NH3  (mitochondria)
   Genes: ASRGL1 or ASPG Closed in the default model.

9. MAR08626
   acetyl-CoA + aspartate -> CoA + H+ + N-acetyl-L-aspartate  (mitochondria)
   Genes: ASPNAT Closed in the default model.

10. MAR03870, EC 1.8.1.7
   GSSG + H+ + NADPH -> 2 GSH + NADP+  (mitochondria)
   Genes: GSR
   Evidence: PMID 10708558, 10781871, 1154381, 12821209, 237922, 3003504, 31912, 4380255, 6170346, 8981046, 9621574

11. MAR03873, EC 6.3.4.16
   2 ATP + CO2 + H2O + NH3 -> 2 ADP + carbamoyl-phosphate + 2 H+ + Pi  (mitochondria)
   Genes: CPS1
   Evidence: PMID 15897806, 175068, 2893372, 3886433, 4347313, 7248316 Closed in the default model.

12. MAR08654, EC 6.3.4.16
   2 ATP + HCO3- + NH3 -> 2 ADP + carbamoyl-phosphate + H+ + Pi  (mitochondria)
   Genes: CPS1 Closed in the default model.

13. MAR03892, EC 3.5.1.2, 3.5.1.38
   glutamine + H2O -> glutamate + H+ + NH3  (mitochondria)
   Genes: GLS
   Evidence: PMID 11015561, 11130979, 17267261, 6704422

14. MAR04118, EC 1.8.1.7
   GSSG + H+ + NADPH -> 2 GSH + NADP+  (cytosol)
   Genes: GSR
   Evidence: PMID 10708558, 10781871, 1154381, 12821209, 237922, 3003504, 31912, 4380255, 6170346, 8981046, 9621574

15. MAR06969, EC 3.5.1.15
   H2O + N-acetyl-L-asparagine -> acetate + asparagine  (cytosol)
   Genes: ASPA or ACY3
   Evidence: PMID 10837925, 8252036 Closed in the default model.

16. MAR04172, EC 3.5.1.1, 3.5.1.38
   asparagine + H2O -> aspartate + H+ + NH3  (cytosol)
   Genes: ASRGL1 or ASPG
   Evidence: PMID 4311065, 4894450 Closed in the default model.

17. MAR03811, EC 6.3.4.5
   aspartate + ATP + citrulline -> AMP + argininosuccinate + H+ + PPi  (cytosol)
   Genes: ASS1
   Evidence: PMID 12055339, 518841, 6194510, 650761, 652976, 7776957 Closed in the default model.

18. MAR03813, EC 4.3.2.1
   arginine + fumarate <-> argininosuccinate  (cytosol)
   Genes: ASL or CRCP
   Evidence: PMID 11092456, 12055339

19. MAR03829, EC 2.6.1.1
   AKG + aspartate <-> glutamate + OAA  (cytosol)
   Genes: GOT1 or GOT1L1
   Evidence: PMID 3207426, 7499788, 7719646

20. MAR03890, EC 6.3.1.2
   ATP + glutamate + NH3 -> ADP + glutamine + Pi  (cytosol)
   Genes: GLUL or LGSN
   Evidence: PMID 11080211, 1356223, 14583610, 16213501, 7595668, 8838581, 9053810

21. MAR09802, EC 3.5.1.2, 3.5.1.38
   glutamine + H2O -> glutamate + H+ + NH3  (cytosol)
   Genes: GLS2
   Evidence: PMID 11015561, 11130979, 17267261, 6704422 Closed in the default model.

22. MAR04690, EC 4.1.1.15
   glutamate + H+ -> 4-aminobutyrate + CO2  (cytosol)
   Genes: GAD1 or GAD2 Closed in the default model.

23. MAR06970, EC 2.6.1.2
   (S)-2-aminobutanoate + AKG <-> 2-oxobutyrate + glutamate  (cytosol)
   Genes: GPT
   Evidence: PMID 6820415

24. MAR03903, EC 6.3.5.4
   aspartate + ATP + glutamine + H2O -> AMP + asparagine + glutamate + H+ + PPi  (cytosol)
   Genes: ASNS
   Evidence: PMID 4216348 Closed in the default model.

25. MAR04196, EC 2.6.1.15, 2.6.1.63
   glutamine + pyruvate -> 2-oxoglutaramate + alanine  (cytosol)
   Genes: KYAT1
   Evidence: PMID 12850267, 1296212, 3003500, 4762917, 4797019, 4822504, 5059882

26. MAR04114, EC 3.5.1.3
   2-oxoglutaramate + H2O -> AKG + H+ + NH3  (cytosol)
   Genes: NIT2
   Evidence: PMID 3003502, 319948, 4436326, 5114531, 894284

27. MAR03899, EC 2.6.1.2
   AKG + alanine -> glutamate + pyruvate  (cytosol)
   Genes: GPT
   Evidence: PMID 15663181, 2088925, 454616 Closed in the default model.

28. MAR07642
   D-alanine <-> alanine  (cytosol)
   Genes: PLPBP

29. MAR03831, EC 4.3.1.1
   aspartate -> fumarate + H+ + NH3  (cytosol)
   Genes: FH

30. MAR07641, EC 1.4.3.1
   D-aspartate + H2O + O2 -> H+ + H2O2 + NH3 + OAA  (peroxisome)
   Genes: DDO

31. MAR08628, EC 3.5.1.15
   H2O + N-acetyl-L-aspartate -> acetate + aspartate  (cytosol)
   Genes: ASPA or ACY3 Closed in the default model.

32. MAR03804, EC 1.4.1.3
   AKG + 2 H+ + NADPH + NH3 -> glutamate + H2O + NADP+  (mitochondria)
   Genes: GLUD1 or GLUD2
   Evidence: PMID 11254391, 3377777 Closed in the default model.

33. MAR03865, EC 2.6.1.1, 2.6.1.7
   3-sulfinoalanine + AKG + H+ -> 3-sulfinylpyruvic acid + glutamate  (mitochondria)
   Genes: GOT2

34. MAR04109, EC 2.6.1.2
   AKG + alanine -> glutamate + pyruvate  (mitochondria)
   Genes: GPT2
   Evidence: PMID 15663181, 2088925, 454616 Closed in the default model.

35. MAR04197, EC 2.6.1.15, 2.6.1.63
   glutamine + pyruvate -> 2-oxoglutaramate + alanine  (mitochondria)
   Genes: AADAT or KYAT3
   Evidence: PMID 12850267, 1296212, 3003500, 4762917, 4797019, 4822504, 5059882

36. MAR04115, EC 3.5.1.3
   2-oxoglutaramate + H2O -> AKG + H+ + NH3  (mitochondria)
   Genes: NIT2
   Evidence: PMID 3003502, 319948, 4436326, 5114531, 894284

37. MAR06780, EC 2.6.1.5, 2.6.1.57, 2.6.1.1
   AKG + tyrosine -> 4-hydroxyphenylpyruvate + glutamate  (mitochondria)
   Genes: GOT2 or TAT

Genes: GLUD1, GLUD2, ASS1, ASL, CRCP, ALDH4A1, GOT2, GOT1, GOT1L1, FH, ASRGL1, ASPG, GSR, CPS1, GLUL, LGSN, GLS, GLS2, GPT, ASNS, GPT2, NIT2, KYAT1, AADAT, KYAT3, LDHA, GAD1, GAD2, ABAT, TAT, ASPA, ACY3, DDO, PLPBP, ASPNAT, ALDH5A1, KIAA0319